AGORA2 Bacillus cereus ATCC 14579: Tryptophan metabolism
Organism: Bacillus cereus ATCC 14579
19 reactions and 43 genes.

1. Acetyl Coenzyme A C-Acetyltransferase, EC 2.3.1.9
   2 Acetyl-CoA ⇌ Acetoacetyl-CoA + CoA  (cytosol)
   Genes: BC5344 or (BC4023 or BC5003 or BC3627) or (NP_833741.1 or NP_834674.1 or BC5003 or NP_833356.1 or BC4023 or NP_835006.1 or BC3627)

2. 2-Aminomuconate Reductase, EC 1.5.1.-
   2-aminomuconate(2-) + H2O + H+ + NADPH → 2-oxoadipate(2-) + NADP+ + Ammonium  (cytosol)
   Genes: NP_830183.1

3. anthranilate synthase, EC 4.1.3.27
   chorismate + L-glutamine → anthranilate + L-glutamate + H+ + Pyruvate  (cytosol)
   Genes: (BC1233 and BC1232) or (NP_832050.1 or BC2287)

4. anthranilate phosphoribosyltransferase, EC 2.4.2.18
   anthranilate + 5-Phospho-alpha-D-ribose 1-diphosphate → Diphosphate + N-(5-Phospho-D-ribosyl)anthranilate  (cytosol)
   Genes: NP_831018.1 or BC1234

5. phosphoribosylanthranilate isomerase, EC 5.3.1.24
   N-(5-Phospho-D-ribosyl)anthranilate ⇌ 1-(2-Carboxyphenylamino)-1-deoxy-D-ribulose 5-phosphate  (cytosol)
   Genes: BC1236

6. indole-3-glycerol-phosphate synthase, EC 4.1.1.48
   1-(2-Carboxyphenylamino)-1-deoxy-D-ribulose 5-phosphate + H+ → C-(3-Indolyl)-glycerol 3-phosphate + CO2 + H2O  (cytosol)
   Genes: BC1235 or NP_831019.1

7. tryptophan synthase (indoleglycerol phosphate), EC 4.2.1.20
   C-(3-Indolyl)-glycerol 3-phosphate + L-serine → Glyceraldehyde 3-phosphate + H2O + L-tryptophan  (cytosol)
   Genes: (BC1238 and BC1237) or BC4469

8. (1S,2R)-1-C-(indol-3-yl)glycerol 3-phosphate, EC 4.2.1.20
   C-(3-Indolyl)-glycerol 3-phosphate ⇌ Glyceraldehyde 3-phosphate + Indole  (cytosol)
   Genes: (BC1237 and BC1238) or BC4469

9. tryptophan synthase (indole), EC 4.2.1.122, 4.2.1.20
   Indole + L-serine → H2O + L-tryptophan  (cytosol)
   Genes: (BC1238 and BC1237) or BC4469

10. Tryptophan 2-monooxygenase, EC 1.13.12.3
   O2 + L-tryptophan → CO2 + H2O + Indole-3-acetamide  (cytosol)
   Genes: BC2016 or BC1925

11. L-Tryptophan:Oxygen 2, 3-Oxidoreductase (Decyclizing), EC 1.13.11.11, 1.13.11.52
   O2 + L-tryptophan → N-formyl-L-kynurenine  (cytosol)
   Genes: (NP_832509.1 or BC2757) or (NP_832509.1 or BC2757)

12. N-Formyl-L-Kynurenine Amidohydrolase, EC 3.5.1.9
   N-formyl-L-kynurenine + H2O → L-kynurenine + Formate + H+  (cytosol)
   Genes: BC2758

13. anthranilate synthase 2, EC 4.1.3.27
   chorismate + Ammonium → anthranilate + H2O + H+ + Pyruvate  (cytosol)
   Genes: (BC1233 and BC1232) or (BC2287 or NP_832050.1)

14. 5-(2-Formylethyl)-4,6-dihydroxypicolinate: NADP+ Oxidoreductase
   5-(beta-Formylethyl)-4,6-dihydroxypicolinate + H2O + NADP+ ⇌ 5-(beta-Carboxyethyl)-4,6-dihydroxypicolinate + 2 H+ + NADPH  (cytosol)
   Genes: NP_832125.1 or BC2363 or BC3799 or NP_833521.1

15. 5-(2-Formylethyl)-4,6-dihydroxypicolinate: NAD+ Oxidoreductase
   5-(beta-Formylethyl)-4,6-dihydroxypicolinate + H2O + NAD+ ⇌ 5-(beta-Carboxyethyl)-4,6-dihydroxypicolinate + 2 H+ + NADH  (cytosol)
   Genes: NP_832125.1 or BC2363 or BC3799 or NP_833521.1

16. 3-Hydroxy-L-glutamate 1-carboxy-lyase
   3-Hydroxy-L-glutamate + H+ ⇌ 4-Amino-3-hydroxybutanoate + CO2  (cytosol)
   Genes: BC1031 or NP_830817.1 or NP_832145.1

17. 3-Hydroxy-L-Kynurenine Hydrolase, EC 3.7.1.3
   H2O + 3-hydroxy-L-kynurenine → 3-hydroxyanthranilate + L-alanine  (cytosol)
   Genes: BC2759 or NP_832511.1

18. Catalase, EC 1.11.1.6
   2 3-hydroxyanthranilate + 4 O2 → Cinnavalininate + 2 Hydrogen peroxide + 4 H+ + 2 superoxide  (cytosol)
   Genes: BC1155 or BC0863 or BC3008 or NP_832754.1 or NP_830941.1 or NP_830649.1

19. serotonin O-methyltransferase
   5-Methyltetrahydrofolate + Serotonin ⇌ 5-Methoxytryptamine + H+ + 5,6,7,8-Tetrahydrofolate  (cytosol)
   Genes: BC1206 or NP_830990.1

Genes: BC5344, BC4023, BC5003, BC3627, NP_833741.1, NP_834674.1, NP_833356.1, NP_835006.1, NP_830183.1, NP_831018.1, BC1234, BC1233, BC1232, NP_832050.1, BC2287, NP_832125.1, BC2363, BC3799, NP_833521.1, BC2758, BC1031, NP_830817.1, NP_832145.1, BC2759, NP_832511.1, BC1155, BC0863, BC3008, NP_832754.1, NP_830941.1, NP_830649.1, BC1235, NP_831019.1, BC2016, BC1925, BC1236, BC1206, NP_830990.1, NP_832509.1, BC2757, BC1238, BC1237, BC4469